29388.0 (lanl/friendlyNets): Phenylalanine, tyrosine and tryptophan biosynthesis
Organism: Staphylococcus capitis
18 reactions and 14 genes.
The model file names no subsystems; reactions are grouped by the subsystem or pathway that their identifiers have in BiGG, VMH, KEGG or MetaCyc, so a group may be only a fragment of its pathway.

1. ATP:shikimate 3-phosphotransferase, EC 2.7.1.71
   Shikimate + ATP -> 3-phosphoshikimate + ADP + H+  (cytosol)
   Genes: WP_029625706.1

2. Phosphoenolpyruvate:3-phosphoshikimate 5-O-(1-carboxyvinyl)-transferase, EC 2.5.1.19
   Phosphoenolpyruvate + 3-phosphoshikimate <-> Phosphate + 5-O--1-Carboxyvinyl-3-phosphoshikimate  (cytosol)
   Genes: WP_002453280.1

3. 5-O-(1-Carboxyvinyl)-3-phosphoshikimate phosphate-lyase (chorismate-forming), EC 4.2.3.5
   5-O--1-Carboxyvinyl-3-phosphoshikimate -> Phosphate + Chorismate  (cytosol)
   Genes: WP_064262609.1

4. Chorismate pyruvate-lyase (amino-accepting), EC 4.1.3.27
   L-Glutamine + Chorismate -> Anthranilate + Pyruvate + L-Glutamate + H+  (cytosol)
   Genes: WP_016898144.1

5. N-(5-Phospho-D-ribosyl)anthranilate:pyrophosphate phosphoribosyl-transferase, EC 2.4.2.18
   Anthranilate + PRPP -> PPi + H+ + N-5-phosphoribosyl-anthranilate  (cytosol)
   Genes: WP_002453194.1

6. N-(5-Phospho-beta-D-ribosyl)anthranilate ketol-isomerase, EC 5.3.1.24
   N-5-phosphoribosyl-anthranilate <-> 1-(2-carboxyphenylamino)-1-deoxyribulose 5-phosphate  (cytosol)
   Genes: WP_002453196.1

7. 1-(2-Carboxyphenylamino)-1-deoxy-D-ribulose-5-phosphate carboxy-lyase(cyclizing), EC 4.1.1.48
   H+ + 1-(2-carboxyphenylamino)-1-deoxyribulose 5-phosphate -> H2O + CO2 + Indoleglycerol phosphate  (cytosol)
   Genes: WP_002453195.1

8. (1S,2R)-1-C-(indol-3-yl)glycerol 3-phosphate D-glyceraldehyde-3-phosphate-lyase, EC 4.1.2.8, 4.2.1.20
   Indoleglycerol phosphate <-> Glyceraldehyde3-phosphate + indol  (cytosol)
   Genes: WP_016898146.1 and WP_002453198.1

9. L-serine hydro-lyase (adding indole; L-tryptophan-forming), EC 4.2.1.122, 4.2.1.20
   L-Serine + indol -> L-Tryptophan + H2O  (cytosol)
   Genes: WP_016898146.1 and WP_002453198.1

10. Chorismate pyruvatemutase, EC 5.4.99.5
   Chorismate -> Prephenate  (cytosol)
   Genes: WP_002434695.1

11. Prephenate:NAD+ oxidoreductase(decarboxylating), EC 1.3.1.12
   Prephenate + NAD -> p-hydroxyphenylpyruvate + NADH + CO2  (cytosol)
   Genes: WP_002453188.1 or WP_002453280.1

12. Prephenate:NADP+ oxidoreductase(decarboxylating), EC 1.3.1.13
   NADP + Prephenate -> NADPH + CO2 + p-hydroxyphenylpyruvate  (cytosol)
   Genes: WP_002453188.1

13. prephenate hydro-lyase (decarboxylating; phenylpyruvate-forming), EC 4.2.1.51, 4.2.1.91
   H+ + Prephenate -> Phenylpyruvate + H2O + CO2  (cytosol)
   Genes: WP_002434695.1

14. chorismate pyruvate-lyase (amino-accepting; anthranilate-forming), EC 4.1.3.27
   NH3 + Chorismate -> H2O + Pyruvate + H+ + Anthranilate  (cytosol)
   Genes: WP_016898144.1

15. Shikimate:NADP+ 3-oxidoreductase, EC 1.1.1.25, 1.1.1.282
   NADP + Shikimate <-> 3-Dehydroshikimate + NADPH + H+  (cytosol)
   Genes: WP_002453371.1

16. Phosphoenolpyruvate:D-erythrose-4-phosphate C-(1-carboxyvinyl)transferase (phosphate hydrolysing, 2-carboxy-2-oxoethyl-forming), EC 2.5.1.54, 4.1.2.15
   H2O + Phosphoenolpyruvate + D-Erythrose4-phosphate -> Phosphate + DAHP  (cytosol)
   Genes: WP_002434695.1

17. 2-Dehydro-3-deoxy-D-arabino-heptonate 7-phosphate phosphate-lyase (cyclyzing), EC 4.2.3.4
   DAHP -> 5-Dehydroquinate + Phosphate  (cytosol)
   Genes: WP_049389289.1

18. 3-Dehydroquinate hydro-lyase, EC 4.2.1.10
   5-Dehydroquinate -> H2O + 3-Dehydroshikimate  (cytosol)
   Genes: WP_002452791.1

Genes: WP_016898146.1, WP_002453198.1, WP_029625706.1, WP_002453188.1, WP_002453280.1, WP_049389289.1, WP_016898144.1, WP_002434695.1, WP_002453371.1, WP_064262609.1, WP_002453196.1, WP_002453194.1, WP_002452791.1, WP_002453195.1